One subsystem of AGORA2 Streptococcus pyogenes MGAS315, a genome-scale metabolic model of Streptococcus pyogenes MGAS315, version 2.01: 11 reactions and 8 genes.

reaction | equation | compartment | EC | gene rule | PMID
5-deoxyadenosine nuclosidase | 5-Deoxyadenosine + H2O -> 5-deoxyribose + Adenine | cytosol | - | - | -
Arginine deiminase | L-arginine + H2O -> L-citrulline + Ammonium | cytosol | 3.5.3.6 | SPYM3_RS06275 | -
Carbamate kinase | ATP + CO2 + Ammonium <-> ADP + Carbamoyl phosphate + 2 H+ | cytosol | 2.7.2.2 | SPYM3_RS06250 | -
L-Erythro-4-Hydroxyglutamate:2-Oxoglutarate Aminotransferase | 2-Oxoglutarate + erythro-4-hydroxy-L-glutamate(1-) -> 4-hydroxy-2-oxoglutarate(2-) + L-glutamate | cytosol | 2.6.1.1 | SPYM3_RS02630 | -
2-dehydro-3-deoxy-phosphogluconate aldolase | 4-hydroxy-2-oxoglutarate(2-) <-> glyoxylate + Pyruvate | cytosol | 4.1.2.14 | SPYM3_RS02585 and SPYM3_RS02585 | -
glutamate 5-kinase | ATP + L-glutamate -> ADP + L-Glutamate 5-phosphate | cytosol | 2.7.2.11 | SPYM3_RS07350 | -
Glutamate-5-semialdehyde dehydrogenase, reversible | L-Glutamate 5-phosphate + H+ + NADPH <-> L-Glutamate 5-semialdehyde + NADP+ + phosphate | cytosol | 1.2.1.41 | SPYM3_RS07345 | -
methylthioadenosine nucleosidase | 5-Methylthioadenosine + H2O -> 5-Methylthio-D-ribose + Adenine | cytosol | 3.2.2.16 | SPYM3_RS01875 and SPYM3_RS01875 | -
ornithine transaminase | 2-Oxoglutarate + Ornithine -> L-Glutamate 5-semialdehyde + L-glutamate | cytosol | 2.6.1.13 | - | -
L-ProlineNADP+ 5-oxidoreductase | NADP+ + L-proline <-> 1-Pyrroline-5-carboxylate + 2 H+ + NADPH | cytosol | 1.5.1.2 | SPYM3_RS00695 | -
L-ProlineNAD+ 5-Oxidoreductase | NAD+ + L-proline -> 1-Pyrroline-5-carboxylate + 2 H+ + NADH | cytosol | 1.5.1.2, 1.5.99.8 | SPYM3_RS00695 | -

Subsystem: Arginine and proline metabolism